One subsystem of Path2Models BMID000000141200, a genome-scale metabolic model of Methanosarcina barkeri (strain Fusaro / DSM 804): 2 reactions and 1 gene.
The model assigns no subsystems; reactions are grouped by the KEGG pathway of their KEGG reaction, so a group may be only a fragment of its pathway. Arrows are two-way because the pipeline did not curate directions.

- H(+) + 3-Oxostearoyl-[acp] + NADPH <-> 3-Hydroxyoctadecanoyl-[acp] + NADP(+) in the intracellular. R07763 (EC 1.1.1.100), encoded by Mbar_A2512.
- H(+) + 3-oxooctadecanoyl-CoA(4-) + NADPH <-> 3-hydroxyoctadecanoyl-CoA(4-) + NADP(+) in the intracellular. R07759 (EC 1.1.1.-, 1.1.1.211, 1.1.1.330), encoded by Mbar_A2512.

Subsystem: Biosynthesis of unsaturated fatty acids